Cardiolipin Biosynthesis CL(22:5(4Z,7Z,10Z,13Z,16Z)/22:5(7Z,10Z,13Z,16Z,19Z)/18:1(9Z)/22:5(4Z,7Z,10Z,13Z,16Z)) (SMP0342065)

Organism: Mus musculus
Category: Metabolite Pathway / Metabolic

Description
Cardiolipin (CL) is an important component of the inner mitochondrial membrane where it constitutes about 20% of the total lipid composition. It is essential for the optimal function of numerous enzymes that are involved in mitochondrial energy metabolism (Wikipedia). Cardiolipin biosynthesis occurs mainly in the mitochondria, but there also exists an alternative synthesis route for CDP-diacylglycerol that takes place in the endoplasmic reticulum. This second route may supplement this pathway. All membrane-localized enzymes are coloured dark green in the image. First, dihydroxyacetone phosphate (or glycerone phosphate) from glycolysis is used by the cytosolic enzyme glycerol-3-phosphate dehydrogenase [NAD(+)] to synthesize sn-glycerol 3-phosphate. Second, the mitochondrial outer membrane enzyme glycerol-3-phosphate acyltransferase esterifies an acyl-group to the sn-1 position of sn-glycerol 3-phosphate to form 1-acyl-sn-glycerol 3-phosphate (lysophosphatidic acid or LPA). Third, the enzyme 1-acyl-sn-glycerol-3-phosphate acyltransferase converts LPA into phosphatidic acid (PA or 1,2-diacyl-sn-glycerol 3-phosphate) by esterifying an acyl-group to the sn-2 position of the glycerol backbone. PA is then transferred to the inner mitochondrial membrane to continue cardiolipin synthesis. Fourth, magnesium-dependent phosphatidate cytidylyltransferase catalyzes the conversion of PA into CDP-diacylglycerol. Fifth, CDP-diacylglycerol--glycerol-3-phosphate 3-phosphatidyltransferase synthesizes phosphatidylglycerophosphate (PGP). Sixth, phosphatidylglycerophosphatase and protein-tyrosine phosphatase dephosphorylates PGP to form phosphatidylglycerol (PG). Last, cardiolipin synthase catalyzes the synthesis of cardiolipin by transferring a phosphatidyl group from a second CDP-diacylglycerol to PG. It requires a divalent metal cation cofactor.

References
PMID 3027100, PMID 3755721, PMID 3015943, PMID 1721057, PMID 16682971, PMID 16141072